# Cardiolipin Biosynthesis CL(16:0/18:1(11Z)/20:4(5Z,8Z,11Z,14Z)/20:4(8Z,11Z,14Z,17Z)) (SMP0098550, PW099573)

Organism: Drosophila melanogaster
Category: Metabolic

## Reactions
1. NADH + Dihydroxyacetone phosphate + Hydrogen Ion => NAD + Glycerol 3-phosphate; enzyme: Glycerol-3-phosphate dehydrogenase [NAD(+)], cytoplasmic (Gpdh)
2. Palmityl-CoA + Glycerol 3-phosphate => Coenzyme A + LPA(16:0/0:0); enzyme: BcDNA.GH07066 (mino)
3. LPA(16:0/0:0) + cis-Vaccenoyl-CoA => Coenzyme A + PA(16:0/18:1(11Z)); enzyme: 1-acyl-sn-glycerol-3-phosphate acyltransferase (Agpat1)
4. Transport: PA(16:0/18:1(11Z)) [Mitochondrial Outer Membrane] => PA(16:0/18:1(11Z)) [Mitochondrial Inner Membrane]
5. Cytidine triphosphate + PA(16:0/18:1(11Z)) => CDP-DG(16:0/18:1(11Z)) + Pyrophosphate; enzyme: Phosphatidate cytidylyltransferase (CdsA-RA); EC 2.7.7.41
6. CDP-DG(16:0/18:1(11Z)) + Glycerol 3-phosphate => Cytidine monophosphate + PGP(16:0/18:1(11Z)); enzyme: CDP-diacylglycerol--glycerol-3-phosphate 3-phosphatidyltransferase (PL D); EC 2.7.8.5
7. Water + PGP(16:0/18:1(11Z)) => PG(16:0/18:1(11Z)) + Phosphate; enzyme: Phosphatidylglycerophosphatase and protein-tyrosine phosphatase 1 (PTPMT1)
8. PG(16:0/18:1(11Z)) + CDP-DG(20:4(5Z,8Z,11Z,14Z)/20:4(8Z,11Z,14Z,17Z)) => Cytidine monophosphate + CL(16:0/18:1(11Z)/20:4(5Z,8Z,11Z,14Z)/20:4(8Z,11Z,14Z,17Z)); enzyme: Probable cardiolipin synthase (CMP-forming) (CLS)

## Linked pathways
Glycolysis via Dihydroxyacetone phosphate

## Proteins
Phosphatidate cytidylyltransferase (CdsA-RA, B6IDT4); BcDNA.GH07066 (mino, Q9Y137); 1-acyl-sn-glycerol-3-phosphate acyltransferase (Agpat1, Q9VYJ4); Glycerol-3-phosphate dehydrogenase [NAD(+)], cytoplasmic (Gpdh, Q9VML0); CDP-diacylglycerol--glycerol-3-phosphate 3-phosphatidyltransferase (PL D, Q9VE36); Phosphatidylglycerophosphatase and protein-tyrosine phosphatase 1 (PTPMT1, Q9VCI6); Probable cardiolipin synthase (CMP-forming) (CLS, Q9VBN4)

## Metabolites
CDP-DG(16:0/18:1(11Z)); CDP-DG(20:4(5Z,8Z,11Z,14Z)/20:4(8Z,11Z,14Z,17Z)); CL(16:0/18:1(11Z)/20:4(5Z,8Z,11Z,14Z)/20:4(8Z,11Z,14Z,17Z)); Coenzyme A; Cytidine monophosphate; Cytidine triphosphate; Dihydroxyacetone phosphate; Glycerol 3-phosphate; Hydrogen Ion; LPA(16:0/0:0); NAD; NADH; PA(16:0/18:1(11Z)); PG(16:0/18:1(11Z)); PGP(16:0/18:1(11Z)); Palmityl-CoA; Phosphate; Pyrophosphate; Water; cis-Vaccenoyl-CoA

## Summary
Cardiolipin (CL) is an important component of the inner mitochondrial membrane where it constitutes about 20% of the total lipid composition. It is essential for the optimal function of numerous enzymes that are involved in mitochondrial energy metabolism (Wikipedia). Cardiolipin biosynthesis occurs mainly in the mitochondria, but there also exists an alternative synthesis route for CDP-diacylglycerol that takes place in the endoplasmic reticulum. This second route may supplement this pathway. All membrane-localized enzymes are coloured dark green in the image. First, dihydroxyacetone phosphate (or glycerone phosphate) from glycolysis is used by the cytosolic enzyme glycerol-3-phosphate dehydrogenase [NAD(+)] to synthesize sn-glycerol 3-phosphate. Second, the mitochondrial outer membrane enzyme glycerol-3-phosphate acyltransferase esterifies an acyl-group to the sn-1 position of sn-glycerol 3-phosphate to form 1-acyl-sn-glycerol 3-phosphate (lysophosphatidic acid or LPA). Third, the enzyme 1-acyl-sn-glycerol-3-phosphate acyltransferase converts LPA into phosphatidic acid (PA or 1,2-diacyl-sn-glycerol 3-phosphate) by esterifying an acyl-group to the sn-2 position of the glycerol backbone. PA is then transferred to the inner mitochondrial membrane to continue cardiolipin synthesis. Fourth, magnesium-dependent phosphatidate cytidylyltransferase catalyzes the conversion of PA into CDP-diacylglycerol. Fifth, CDP-diacylglycerol--glycerol-3-phosphate 3-phosphatidyltransferase synthesizes phosphatidylglycerophosphate (PGP). Sixth, phosphatidylglycerophosphatase and protein-tyrosine phosphatase dephosphorylates PGP to form phosphatidylglycerol (PG). Last, cardiolipin synthase catalyzes the synthesis of cardiolipin by transferring a phosphatidyl group from a second CDP-diacylglycerol to PG. It requires a divalent metal cation cofactor.